1261058.4 (emmamglass/Gardnerella_Pangenome): Lysine biosynthesis
Organism: Gardnerella vaginalis JCP7276
3 reactions and 5 genes.
The model file names no subsystems; reactions are grouped by the subsystem or pathway that their identifiers have in BiGG, VMH, KEGG or MetaCyc, so a group may be only a fragment of its pathway.
Gene identifiers with a prefix, such as sgo:SGO_0459, appear to be sequence matches in KEGG and can belong to other species.

1. N-Succinyl-LL-2,6-diaminoheptanedioate amidohydrolase, EC 3.5.1.18
   N-Succinyl-L-2,6-diaminopimelate + H2O ⇌ Succinate + LL-2,6-Diaminopimelate  (cytosol)
   Genes: sgo:SGO_0459

2. Udp-N-Acetylmuramoyl-L-Alanyl-D-Glutamate:(L)-Meso-2,6-Diaminoheptanedioate Gamma-Ligase (Adp-Forming), EC 6.3.2.13
   meso-2,6-Diaminopimelate + ATP + UDP-N-acetylmuramoyl-L-alanyl-D-glutamate → UDP-N-acetylmuramoyl-L-alanyl-D-gamma-glutamyl-meso-2-6-diaminopimelate + ADP + Phosphate + H+  (cytosol)
   Genes: sanw:G7063_06460 or bad:BAD_1085

3. UDP-N-acetylmuramoyl-L-alanyl-D-glutamyl-meso-2,6-diaminopimeloyl-D-alanyl-D-alanine synthetase, EC 6.3.2.10, 6.3.2.15
   ATP + Ala-Ala + UDP-N-acetylmuramoyl-L-alanyl-D-gamma-glutamyl-meso-2-6-diaminopimelate ⇌ ADP + Phosphate + H+ + UDP-N-acetylmuramoyl-L-alanyl-D-glutamyl-6-carboxy-L-lysyl-D-alanyl- D-alanine  (cytosol)
   Genes: gvh:HMPREF9231_1087 or slac:SKTS_14590

Genes: sgo:SGO_0459, sanw:G7063_06460, bad:BAD_1085, gvh:HMPREF9231_1087, slac:SKTS_14590